KBase model GCF_001887595.1: Pentose phosphate pathway
Organism: Luteibacter rhizovicinus DSM 16549
14 reactions and 17 genes.
The model file names no subsystems; reactions are grouped by the subsystem or pathway that their identifiers have in BiGG, VMH, KEGG or MetaCyc, so a group may be only a fragment of its pathway.

reaction | equation | compartment | EC | gene rule | PMID
ATP:D-ribose 5-phosphotransferase | ATP + D-Ribose ⇌ ADP + H+ + ribose-5-phosphate | cytosol | 2.7.1.15 | BJI69_RS07405 | -
D-ribose-5-phosphate aldose-ketose-isomerase | ribose-5-phosphate ⇌ D-Ribulose5-phosphate | cytosol | 5.3.1.6 | BJI69_RS09740 | -
D-Ribulose-5-phosphate 3-epimerase | D-Ribulose5-phosphate ⇌ D-Xylulose5-phosphate | cytosol | 5.1.3.1 | BJI69_RS10310 | -
D-Xylulose 5-phosphate D-glyceraldehyde-3-phosphate-lyase (adding phosphate; acetyl-phosphate-forming) | Phosphate + D-Xylulose5-phosphate → H2O + Glyceraldehyde3-phosphate + Acetylphosphate | cytosol | 4.1.2.22, 4.1.2.9 | BJI69_RS20295 | -
2-dehydro-3-deoxy-D-gluconate-6-phosphate D-glyceraldehyde-3-phosphate-lyase | 2-Keto-3-deoxy-6-phosphogluconate ⇌ Pyruvate + Glyceraldehyde3-phosphate | cytosol | 4.1.2.-, 4.1.2.14 | BJI69_RS07865 | -
sedoheptulose-7-phosphate:D-glyceraldehyde-3-phosphate glyceronetransferase | Glyceraldehyde3-phosphate + Sedoheptulose7-phosphate ⇌ D-fructose-6-phosphate + D-Erythrose4-phosphate | cytosol | 2.2.1.2 | BJI69_RS05260 and BJI69_RS19345 | -
Sedoheptulose-7-phosphate:D-glyceraldehyde-3-phosphate glycolaldehyde transferase | Glyceraldehyde3-phosphate + Sedoheptulose7-phosphate ⇌ ribose-5-phosphate + D-Xylulose5-phosphate | cytosol | 2.2.1.1 | BJI69_RS11295 | -
ATP:D-ribose-5-phosphate diphosphotransferase | ATP + ribose-5-phosphate ⇌ AMP + H+ + PRPP | cytosol | 2.7.6.1 | BJI69_RS11990 | -
Deoxyribokinase | ADP + H+ + deoxyribose-5-phosphate ⇌ ATP + Thyminose | cytosol | 2.7.1.15 | BJI69_RS07405 | -
ATP:D-Gluconate 6-phosphotransferase | ATP + GLCN ⇌ ADP + H+ + 6-Phospho-D-gluconate | cytosol | 2.7.1.12 | BJI69_RS09090 | -
6-Phospho-D-gluconate hydro-lyase(2-dehydro-3-deoxy-6-phospho-D-gluconate-forming) | 6-Phospho-D-gluconate → H2O + 2-Keto-3-deoxy-6-phosphogluconate | cytosol | 4.2.1.12 | BJI69_RS07860 | -
6-Phospho-D-gluconate:NADP+ 2-oxidoreductase (decarboxylating) | NADP + 6-Phospho-D-gluconate → NADPH + CO2 + D-Ribulose5-phosphate | cytosol | 1.1.1.351, 1.1.1.44 | BJI69_RS15840 and BJI69_RS20685 | -
beta-D-Glucose-6-phosphate:NADP+ 1-oxoreductase | NADP + beta-D-Glucose 6-phosphate ⇌ NADPH + H+ + 6-phospho-D-glucono-1-5-lactone | cytosol | 1.1.1.49 | BJI69_RS18710 and BJI69_RS07850 and BJI69_RS11815 | -
6-Phospho-D-glucono-1,5-lactone lactonohydrolase | H2O + 6-phospho-D-glucono-1-5-lactone → H+ + 6-Phospho-D-gluconate | cytosol | 3.1.1.31 | BJI69_RS07855 | -

Genes: BJI69_RS07865, BJI69_RS09740, BJI69_RS07405, BJI69_RS07860, BJI69_RS10310, BJI69_RS07855, BJI69_RS05260, BJI69_RS19345, BJI69_RS11990, BJI69_RS15840, BJI69_RS20685, BJI69_RS20295, BJI69_RS11295, BJI69_RS09090, BJI69_RS18710, BJI69_RS07850, BJI69_RS11815